Pathway: Styrene degradation - Enterococcus faecium ATCC 8459 = NRRL B-2354
KEGG pathway efm00643
Organism: Enterococcus faecium ATCC 8459 = NRRL B-2354 (Prokaryotes > Bacteria > Bacilli > Enterococcus)
Derived from the reference map by orthology, which does not show that the pathway is active here.
Class: Metabolism > Xenobiotics biodegradation and metabolism

Reactions:
  Acrylamide => Acrylic acid. Acrylic acid + Ammonia <=> Acrylamide + H2O (R05551, EC 3.5.1.4). Catalysed by amidase: M7W_1925.
  3-Vinylcatechol => 2-Hydroxy-6-oxoocta-2,4,7-trienoate. 3-Vinylcatechol + Oxygen <=> 2-Hydroxy-6-oxoocta-2,4,7-trienoate (R05404, EC 1.13.11.2). Catalysed by catechol 2,3-dioxygenase: M7W_2338.
  2-Phenylacetamide => Phenylacetic acid. 2-Phenylacetamide + H2O <=> Phenylacetic acid + Ammonia (R02540, EC 3.5.1.4). Catalysed by amidase: M7W_1925.
